# Oxidative phosphorylation - Lactiplantibacillus plantarum 16
KEGG pathway lpz00190
Organism: Lactiplantibacillus plantarum 16 (Prokaryotes > Bacteria > Bacilli > Lactiplantibacillus)
Projected from a reference pathway through KEGG orthologs, so not all of it need apply to this organism.
Class: Metabolism > Energy metabolism

[Genes]
- Lp16_0859: NADH dehydrogenase, membrane-anchored [K03885; EC 1.6.5.9]
- Lp16_0278: NADH dehydrogenase [K03885; EC 1.6.5.9]
- Lp16_0904: cytochrome D ubiquinol oxidase, subunit I [K00425; EC 7.1.1.7]
- Lp16_0905: cytochrome D ubiquinol oxidase subunit II [K00426; EC 7.1.1.7]
- Lp16_1861: Proton-transporting two-sector ATPase, alpha subunit [K02111; EC 7.1.2.2, 7.2.2.1]
- Lp16_1859: Proton-transporting two-sector ATPase, beta subunit [K02112; EC 7.1.2.2, 7.2.2.1]
- Lp16_1860: Proton-transporting two-sector ATPase, gamma subunit [K02115]
- Lp16_1862: Proton-transporting two-sector ATPase, delta subunit [K02113]
- Lp16_1858: Proton-transporting two-sector ATPase, epsilon subunit [K02114]
- Lp16_1865: Proton-transporting two-sector ATPase, A subunit [K02108]
- Lp16_1863: Proton-transporting two-sector ATPase, B subunit [K02109]
- Lp16_1864: Proton-transporting two-sector ATPase, C subunit [K02110]
- Lp16_1487: cadmium-/manganese-transporting P-type ATPase [K01535; EC 7.1.2.1]
- Lp16_1419: inorganic pyrophosphatase, Mn-dependent [K15986; EC 3.6.1.1]
- Lp16_0669: polyphosphate kinase [K00937; EC 2.7.4.1]

[Modules complete in this genome]
- F-type ATPase, prokaryotes and chloroplasts (M00157)
